dTDP-L-rhamnose biosynthesis in an organism or community that the file does not name
Subsystem of R_intestinalis_L182 (cumbof/muODE), a genome-scale metabolic model of an organism or community that the file does not name. It holds 7 reactions and 5 genes.

reaction | equation | compartment | EC | gene rule | PMID
rxn00704_c0: alpha-D-Glucose 1-phosphate 1,6-phosphomutase | Glucose-1-phosphate <-> D-glucose-6-phosphate | cytosol | 5.4.2.2 | LR027880_1_1061 or LR027880_1_3388 | -
rxn00778_c0: D-Ribose 1,5-phosphomutase | Ribose 1-phosphate <-> ribose-5-phosphate | cytosol | 5.4.2.2 | LR027880_1_1061 or LR027880_1_1668 or LR027880_1_3388 | -
rxn01675_c0: dTTP:alpha-D-glucose-1-phosphate thymidylyltransferase | Glucose-1-phosphate + TTP <-> PPi + dTDPglucose | cytosol | 2.7.7.24 | LR027880_1_726 | -
rxn01997_c0: dTDPglucose 4,6-hydro-lyase | dTDPglucose -> H2O + dTDP-4-oxo-6-deoxy-D-glucose | cytosol | 4.2.1.46 | LR027880_1_725 | -
rxn02379_c0: alpha-D-Hexose 1-phosphate 1,6-phosphomutase | alpha-D-Hexose 1-phosphate <-> alpha-D-Hexose 6-phosphate | cytosol | 5.4.2.2 | LR027880_1_1061 or LR027880_1_3388 | -
rxn12204_c0: alpha-D-glucose 1,6-phosphomutase | Glucose-1-phosphate <-> beta-D-Glucose 6-phosphate | cytosol | 5.4.2.2 | LR027880_1_1061 or LR027880_1_3388 | -
rxn15115_c0: D-Ribose 1,5-phosphomutase | Ribose 1-phosphate <-> alpha-D-Ribose 5-phosphate | cytosol | 5.4.2.2 | LR027880_1_1061 or LR027880_1_1668 or LR027880_1_3388 | -

Genes: LR027880_1_1061, LR027880_1_3388, LR027880_1_1668, LR027880_1_726, LR027880_1_725